AGORA2 Providencia stuartii FDAARGOS 87: Glutathione metabolism
Organism: Providencia stuartii FDAARGOS 87
7 reactions and 13 genes.
Reactions are grouped by the subsystem they have in other AGORA2 strains.

1. (5-Glutamyl)-peptide:amino-acid 5-glutamyltransferase, EC 2.3.2.2
   L-3-Cyanoalanine + L-glutamate + H+ <-> gamma-Glutamyl-beta-cyanoalanine + H2O  (cytoplasm)
   Genes: Providencia_stuartii_FDAARGOS_87__.RAST.CDS.1806
   MetaNetX MNXR74185

2. (5-Glutamyl)-peptide:amino-acid 5-glutamyltransferase, EC 2.3.2.2
   L-3-Cyanoalanine + L-glutamate + 2 H+ -> gamma-Glutamyl-3-aminopropiononitrile + CO2 + H2O  (cytoplasm)
   Genes: Providencia_stuartii_FDAARGOS_87__.RAST.CDS.1806
   MetaNetX MNXR79647

3. Alanyl Aminopeptidase (Cys-Gly), EC 3.4.11.1, 3.4.11.2, 3.4.11.23, 3.4.13.-, 3.4.13.18
   L-cysteinylglycine + H2O -> L-cysteine + Glycine  (cytoplasm)
   Genes: Providencia_stuartii_FDAARGOS_87__.RAST.CDS.3563 or Providencia_stuartii_FDAARGOS_87__.RAST.CDS.4234 or Providencia_stuartii_FDAARGOS_87__.RAST.CDS.2934 or Providencia_stuartii_FDAARGOS_87__.RAST.CDS.873 or Providencia_stuartii_FDAARGOS_87__.RAST.CDS.3923 or Providencia_stuartii_FDAARGOS_87__.RAST.CDS.1542 or Providencia_stuartii_FDAARGOS_87__.RAST.CDS.2098 or Providencia_stuartii_FDAARGOS_87__.RAST.CDS.979 or Providencia_stuartii_FDAARGOS_87__.RAST.CDS.2098
   Rhea 28786; KEGG R00899; MetaNetX MNXR95828

4. Gamma-Glutamylcysteine Synthetase, EC 6.3.2.2
   ATP + L-cysteine + L-glutamate -> ADP + gamma-L-Glutamyl-L-cysteine + H+ + phosphate  (cytoplasm)
   Genes: Providencia_stuartii_FDAARGOS_87__.RAST.CDS.1528
   Rhea 13288; KEGG R00894; MetaNetX MNXR100074

5. Glutathione Synthetase, EC 6.3.2.3
   ATP + gamma-L-Glutamyl-L-cysteine + Glycine -> ADP + Reduced glutathione + H+ + phosphate  (cytoplasm)
   Genes: Providencia_stuartii_FDAARGOS_87__.RAST.CDS.1567
   Rhea 13560; KEGG R00497; MetaNetX MNXR100450

6. glutathione disulfide reductase, EC 1.8.1.7
   2 Reduced glutathione + NADP+ <-> Oxidized glutathione + H+ + NADPH  (cytoplasm)
   Genes: Providencia_stuartii_FDAARGOS_87__.RAST.CDS.2215 or Providencia_stuartii_FDAARGOS_87__.RAST.CDS.1166
   MetaNetX MNXR2826

7. Gamma-glutamyltransferase, EC 2.3.2.2
   L-cysteinylglycine + L-glutamate -> Reduced glutathione + H2O  (cytoplasm)
   Genes: Providencia_stuartii_FDAARGOS_87__.RAST.CDS.1806
   MetaNetX MNXR31648

Genes: Providencia_stuartii_FDAARGOS_87__.RAST.CDS.1806, Providencia_stuartii_FDAARGOS_87__.RAST.CDS.3563, Providencia_stuartii_FDAARGOS_87__.RAST.CDS.4234, Providencia_stuartii_FDAARGOS_87__.RAST.CDS.2934, Providencia_stuartii_FDAARGOS_87__.RAST.CDS.873, Providencia_stuartii_FDAARGOS_87__.RAST.CDS.3923, Providencia_stuartii_FDAARGOS_87__.RAST.CDS.1542, Providencia_stuartii_FDAARGOS_87__.RAST.CDS.2098, Providencia_stuartii_FDAARGOS_87__.RAST.CDS.979, Providencia_stuartii_FDAARGOS_87__.RAST.CDS.1528, Providencia_stuartii_FDAARGOS_87__.RAST.CDS.2215, Providencia_stuartii_FDAARGOS_87__.RAST.CDS.1166, Providencia_stuartii_FDAARGOS_87__.RAST.CDS.1567